AGORA2 Streptococcus agalactiae GB00300: Tryptophan metabolism
Organism: Streptococcus agalactiae GB00300
6 reactions and 6 genes.

1. 5-Hydroxy-L-Tryptophan Decarboxy-Lyase (5HLTDL), EC 4.1.1.28
   5-hydroxy-L-tryptophan + proton => Carbon dioxide + Serotonin  (cytosol)
   Genes: WP_000019274.1 or SAG0324_RS118350
   MetaNetX MNXR95078

2. 5-Hydroxykynurenamine Decarboxy-Lyase (5HXKYNDCL), EC 4.1.1.28
   5-hydroxykynurenine + proton => 5-Hydroxykynurenamine + Carbon dioxide  (cytosol)
   Genes: WP_000019274.1 or SAG0324_RS118350
   MetaNetX MNXR279

3. Acetyl Coenzyme A C-Acetyltransferase (ACACT1r), EC 2.3.1.9
   2 Acetyl-CoA <=> Acetoacetyl-CoA + Coenzyme A  (cytosol)
   Genes: SAG0324_RS114055 or (WP_000796097.1 or SAG0324_RS114055)
   Rhea 21039; KEGG R00238; MetaNetX MNXR95194

4. 5-(2-Formylethyl)-4,6-dihydroxypicolinate: NADP+ Oxidoreductase (FEDHPNTOR)
   5-(beta-Formylethyl)-4,6-dihydroxypicolinate + Water + Nicotinamide adenine dinucleotide phosphate <=> 5-(beta-Carboxyethyl)-4,6-dihydroxypicolinate + 2 proton + Nicotinamide adenine dinucleotide phosphate - reduced  (cytosol)
   Genes: WP_000542450.1 or SAG0324_RS113195

5. 5-(2-Formylethyl)-4,6-dihydroxypicolinate: NAD+ Oxidoreductase (FEDHPOR)
   5-(beta-Formylethyl)-4,6-dihydroxypicolinate + Water + Nicotinamide adenine dinucleotide <=> 5-(beta-Carboxyethyl)-4,6-dihydroxypicolinate + 2 proton + Nicotinamide adenine dinucleotide - reduced  (cytosol)
   Genes: WP_000542450.1 or SAG0324_RS113195

6. L-Tryptophan Decarboxy-Lyase (LTDCL), EC 4.1.1.28
   proton + L-tryptophan => Carbon dioxide + Tryptamine  (cytosol)
   Genes: WP_000019274.1 or SAG0324_RS118350
   Rhea 30342; KEGG R00685; MetaNetX MNXR101250